Pathway: Linoleic acid metabolism - Flavobacterium psychrophilum V4-24
KEGG pathway fpw00591
Organism: Flavobacterium psychrophilum V4-24 (Prokaryotes > Bacteria > Bacteroidota > Flavobacterium)
Projected from a reference pathway through KEGG orthologs, so not all of it need apply to this organism.
Only part of this genome's gene assignments is listed here.
Class: Metabolism > Lipid metabolism

## Reactions
Linoleate => (6Z,9Z,12Z)-Octadecatrienoic acid. Linoleate + 2 Reduced ferredoxin + Oxygen + 2 H+ <=> (6Z,9Z,12Z)-Octadecatrienoic acid + 2 Oxidized ferredoxin + 2 H2O (R07063, EC 1.14.19.46). Catalysed by sn-1 linoleoyl-lipid 6-desaturase: IA04_01965.
